A KEGG organism pathway
Organism: Lactococcus lactis subsp. cremoris MG1363 (Prokaryotes > Bacteria > Bacilli > Lactococcus)
Genes are placed on KEGG's reference pathway by orthology. The organism may not use every step.

## Reactions
* L-Methionine => S-Adenosyl-L-methionine. Orthophosphate + Diphosphate + S-Adenosyl-L-methionine <=> ATP + L-Methionine + H2O (R00177, EC 2.5.1.6). Catalysed by S-adenosylmethionine synthetase: metK (llmg_2160).
* cis-beta-D-Glucosyl-2-hydroxycinnamate => cis-2-Hydroxycinnamate. cis-beta-D-Glucosyl-2-hydroxycinnamate + H2O <=> cis-2-Hydroxycinnamate + D-Glucose (R04998, EC 3.2.1.21). Catalysed by beta-glucosidase: bglX (llmg_1456); beta-glucosidase: llmg_1004.

Name of this pathway: Biosynthesis of various plant secondary metabolites - Lactococcus lactis subsp. cremoris MG1363
KEGG pathway llm00999
Class: Metabolism > Biosynthesis of other secondary metabolites
